D-Glutamine and D-glutamate metabolism in Pediococcus acidilactici
Subsystem of 1254.353 (emmamglass/ProbioticsAndWomensHealth), a genome-scale metabolic model of Pediococcus acidilactici. It holds 3 reactions and 3 genes.
The model file names no subsystems; reactions are grouped by the subsystem or pathway that their identifiers have in BiGG, VMH, KEGG or MetaCyc, so a group may be only a fragment of its pathway.
The model names genes by KEGG entries, such as paci:A4V11_00685. These are probably homologs, not this organism's own genes.

- L-Alanine + UDP-MurNAc + ATP => UDP-N-acetylmuramoyl-L-alanine + ADP + Phosphate + H+ in the cytosol. UDP-N-acetylmuramate:L-alanine ligase (ADP-forming) (EC 6.3.2.8), encoded by paci:A4V11_00685.
- D-Glutamate + UDP-N-acetylmuramoyl-L-alanine + ATP => UDP-N-acetylmuramoyl-L-alanyl-D-glutamate + ADP + Phosphate + H+ in the cytosol. UDP-N-acetylmuramoyl-L-alanine:D-glutamate ligase(ADP-forming) (EC 6.3.2.9), encoded by paci:A4V11_02870.
- L-Glutamate <=> D-Glutamate in the cytosol. Glutamate Racemase (EC 5.1.1.3), encoded by paci:A4V11_03215.